# Cardiolipin Biosynthesis CL(15:0/18:0/18:1(9Z)/20:0) (SMP0097953, PW098976)

Organism: Drosophila melanogaster
Category: Metabolite Pathway / Metabolic

## Description
Cardiolipin (CL) is an important component of the inner mitochondrial membrane where it constitutes about 20% of the total lipid composition. It is essential for the optimal function of numerous enzymes that are involved in mitochondrial energy metabolism (Wikipedia). Cardiolipin biosynthesis occurs mainly in the mitochondria, but there also exists an alternative synthesis route for CDP-diacylglycerol that takes place in the endoplasmic reticulum. This second route may supplement this pathway. All membrane-localized enzymes are coloured dark green in the image. First, dihydroxyacetone phosphate (or glycerone phosphate) from glycolysis is used by the cytosolic enzyme glycerol-3-phosphate dehydrogenase [NAD(+)] to synthesize sn-glycerol 3-phosphate. Second, the mitochondrial outer membrane enzyme glycerol-3-phosphate acyltransferase esterifies an acyl-group to the sn-1 position of sn-glycerol 3-phosphate to form 1-acyl-sn-glycerol 3-phosphate (lysophosphatidic acid or LPA). Third, the enzyme 1-acyl-sn-glycerol-3-phosphate acyltransferase converts LPA into phosphatidic acid (PA or 1,2-diacyl-sn-glycerol 3-phosphate) by esterifying an acyl-group to the sn-2 position of the glycerol backbone. PA is then transferred to the inner mitochondrial membrane to continue cardiolipin synthesis. Fourth, magnesium-dependent phosphatidate cytidylyltransferase catalyzes the conversion of PA into CDP-diacylglycerol. Fifth, CDP-diacylglycerol--glycerol-3-phosphate 3-phosphatidyltransferase synthesizes phosphatidylglycerophosphate (PGP). Sixth, phosphatidylglycerophosphatase and protein-tyrosine phosphatase dephosphorylates PGP to form phosphatidylglycerol (PG). Last, cardiolipin synthase catalyzes the synthesis of cardiolipin by transferring a phosphatidyl group from a second CDP-diacylglycerol to PG. It requires a divalent metal cation cofactor.

## Reactions
1. NADH + Dihydroxyacetone phosphate + Hydrogen Ion => NAD + Glycerol 3-phosphate; catalyst: Glycerol-3-phosphate dehydrogenase [NAD(+)], cytoplasmic (Gpdh)
2. Pentadecanoyl-CoA + Glycerol 3-phosphate => Coenzyme A + LPA(15:0/0:0); catalyst: BcDNA.GH07066 (mino)
3. Stearoyl-CoA + LPA(15:0/0:0) => PA(15:0/18:0) + Coenzyme A; catalyst: 1-acyl-sn-glycerol-3-phosphate acyltransferase (Agpat1)
4. Transport: PA(15:0/18:0) [Mitochondrial Outer Membrane] => PA(15:0/18:0) [Mitochondrial Inner Membrane]
5. PA(15:0/18:0) + Cytidine triphosphate => CDP-DG(15:0/18:0) + Pyrophosphate; catalyst: Phosphatidate cytidylyltransferase (CdsA-RA); EC 2.7.7.41
6. CDP-DG(15:0/18:0) + Glycerol 3-phosphate => Cytidine monophosphate + PGP(15:0/18:0); catalyst: CDP-diacylglycerol--glycerol-3-phosphate 3-phosphatidyltransferase (PL D); EC 2.7.8.5
7. Water + PGP(15:0/18:0) => PG(15:0/18:0) + Phosphate; catalyst: Phosphatidylglycerophosphatase and protein-tyrosine phosphatase 1 (PTPMT1)
8. CDP-DG(18:1(9Z)/20:0) + PG(15:0/18:0) => Cytidine monophosphate + CL(15:0/18:0/18:1(9Z)/20:0); catalyst: Probable cardiolipin synthase (CMP-forming) (CLS)

## Linked pathways
Glycolysis via Dihydroxyacetone phosphate

## Proteins
Phosphatidate cytidylyltransferase (CdsA-RA, B6IDT4); BcDNA.GH07066 (mino, Q9Y137); 1-acyl-sn-glycerol-3-phosphate acyltransferase (Agpat1, Q9VYJ4); Glycerol-3-phosphate dehydrogenase [NAD(+)], cytoplasmic (Gpdh, Q9VML0); CDP-diacylglycerol--glycerol-3-phosphate 3-phosphatidyltransferase (PL D, Q9VE36); Phosphatidylglycerophosphatase and protein-tyrosine phosphatase 1 (PTPMT1, Q9VCI6); Probable cardiolipin synthase (CMP-forming) (CLS, Q9VBN4)

## Metabolites
CDP-DG(15:0/18:0); CDP-DG(18:1(9Z)/20:0); CL(15:0/18:0/18:1(9Z)/20:0); Coenzyme A; Cytidine monophosphate; Cytidine triphosphate; Dihydroxyacetone phosphate; Glycerol 3-phosphate; Hydrogen Ion; LPA(15:0/0:0); NAD; NADH; PA(15:0/18:0); PG(15:0/18:0); PGP(15:0/18:0); Pentadecanoyl-CoA; Phosphate; Pyrophosphate; Stearoyl-CoA; Water

## References
PMID 21676256, PMID 22409430, PMID 21985965, PMID 10731132, PMID 12537568, PMID 12537572